KBase model GCF_000165485.1: Carotenoid biosynthesis
Organism: Allostigmatella aurantiaca DW4/3-1
3 reactions and 2 genes.
The model file names no subsystems; reactions are grouped by the subsystem or pathway that their identifiers have in BiGG, VMH, KEGG or MetaCyc, so a group may be only a fragment of its pathway.

reaction | equation | compartment | EC | gene rule | PMID
rxn01489_c0: Geranylgeranyl-diphosphate:geranylgeranyl-diphosphate geranylgeranyltransferase | 2 Geranylgeranyl diphosphate -> PPi + H+ + Prephytoene diphosphate | cytosol | 2.5.1.32, 2.5.1.99 | STAUR_RS26665 and STAUR_RS34835 | -
rxn02945_c0: prephytoene diphosphate:geranylgeranyl-diphosphate geranylgeranyltransferase | Prephytoene diphosphate -> PPi + H+ + 15-cis-Phytoene | cytosol | 2.5.1.32 | STAUR_RS26665 and STAUR_RS34835 | -
rxn05031_c0: prephytoene diphosphate:geranylgeranyl-diphosphate geranylgeranyltransferase | Prephytoene diphosphate -> PPi + H+ + Phytoene | cytosol | 2.5.1.32 | STAUR_RS26665 and STAUR_RS34835 | -